# Ubiquinone and other terpenoid-quinone biosynthesis - Lactiplantibacillus plantarum ST-III
KEGG pathway lps00130
Organism: Lactiplantibacillus plantarum ST-III (Prokaryotes > Bacteria > Bacilli > Lactiplantibacillus)
Derived from the reference map by orthology, which does not show that the pathway is active here.
Class: Metabolism > Metabolism of cofactors and vitamins

Ubiquinone (UQ), also called coenzyme Q, and plastoquinone (PQ) are electron carriers in oxidative phosphorylation and photosynthesis, respectively. The quinoid nucleus of ubiquinone is derived from the shikimate pathway; 4-hydroxybenzoate is directly formed from chorismate in bacteria, while it can be formed from either chorismate or tyrosine in yeast. The following biosynthesis of terpenoid moiety involves reactions of prenylation, decarboxylation, and three hydroxylations alternating with three methylations. The order of these reactions are somewhat different between bacteria and yeast. Phylloquinone (vitamin K1), menaquinone (vitamin K2), and tocopherol (vitamin E) are fat-soluble vitamins. Phylloquinone is a compound present in all photosynthetic plants serving as a cofactor for photosystem I-mediated electron transport. Menaquinone is an obligatory component of the electron-transfer pathway in bacteria.

Reactions:
2-Methoxy-6-all-trans-polyprenyl-1,4-benzoquinol => 5-Methoxy-2-methyl-3-(all-trans-polyprenyl)benzene-1,4-diol. S-Adenosyl-L-methionine + 2-Methoxy-6-all-trans-polyprenyl-1,4-benzoquinol <=> S-Adenosyl-L-homocysteine + 5-Methoxy-2-methyl-3-(all-trans-polyprenyl)benzene-1,4-diol (R09737, EC 2.1.1.201). Catalysed by demethylmenaquinone methyltransferase / 2-methoxy-6-polyprenyl-1,4-benzoquinol methylase: ubiE (LPST_C2810).
1,4-Dihydroxy-2-naphthoate + all-trans-Polyprenyl diphosphate => Demethylmenaquinol. all-trans-Polyprenyl diphosphate + 1,4-Dihydroxy-2-naphthoate <=> Demethylmenaquinol + Diphosphate + CO2 (R10757, EC 2.5.1.74). Catalysed by 1,4-dihydroxy-2-naphthoate polyprenyltransferase: LPST_C0909, LPST_C1371.
Demethylmenaquinol => Menaquinol. Demethylmenaquinol + S-Adenosyl-L-methionine <=> Menaquinol + S-Adenosyl-L-homocysteine (R09736, EC 2.1.1.163). Catalysed by demethylmenaquinone methyltransferase / 2-methoxy-6-polyprenyl-1,4-benzoquinol methylase: ubiE.
Phylloquinone => Phylloquinol. Phylloquinone + NADH + H+ <=> Phylloquinol + NAD+ (R03816, EC 1.6.5.2). Catalysed by NAD(P)H dehydrogenase (quinone): LPST_C2659.
Menaquinone => Menaquinol. Menaquinone + H+ + NADH <=> Menaquinol + NAD+ (R02964, EC 1.6.5.2). Catalysed by NAD(P)H dehydrogenase (quinone): LPST_C2659.
2-Polyprenyl-6-methoxy-1,4-benzoquinone + S-Adenosyl-L-methionine <=> 2-Polyprenyl-3-methyl-6-methoxy-1,4-benzoquinone + S-Adenosyl-L-homocysteine (R08774). Catalysed by demethylmenaquinone methyltransferase / 2-methoxy-6-polyprenyl-1,4-benzoquinol methylase: ubiE.

Compounds on the reference map, across all species:
L-Tyrosine; 4-Hydroxybenzoate; p-Coumaroyl-CoA; Chorismate; Geranyl diphosphate; Geranylgeranyl diphosphate; Ubiquinone; trans-Cinnamate; Homogentisate; 4-Coumarate; Menaquinone; Isochorismate; 3-(4-Hydroxyphenyl)pyruvate; all-trans-Hexaprenyl diphosphate; Ubiquinone-9; Phylloquinone; alpha-Tocopherol; gamma-Tocopherol; 2-Succinylbenzoate; 4-Hydroxybenzoyl-CoA; 2-Succinylbenzoyl-CoA; Phylloquinol; 1,4-Dihydroxy-2-naphthoate; 3-(4-Hydroxyphenyl)lactate; 3-Nonaprenyl-4-hydroxybenzoate; 4-(beta-D-Glucosyloxy)benzoate; all-trans-Nonaprenyl diphosphate; all-trans-Octaprenyl diphosphate; 3-Hexaprenyl-4,5-dihydroxybenzoate; 3-Hexaprenyl-4-hydroxy-5-methoxybenzoate; Phytyl diphosphate; 2-Hexaprenyl-6-methoxyphenol; 2-Hexaprenyl-6-methoxy-1,4-benzoquinone; 2-Hexaprenyl-3-methyl-6-methoxy-1,4-benzoquinone; 2-Hexaprenyl-3-methyl-5-hydroxy-6-methoxy-1,4-benzoquinone; 2-Polyprenylphenol; 3-Octaprenyl-4-hydroxybenzoate; 2-Octaprenylphenol; 2-Octaprenyl-6-hydroxyphenol; 2-Octaprenyl-6-methoxyphenol; 2-Octaprenyl-6-methoxy-1,4-benzoquinone; 2-Octaprenyl-3-methyl-6-methoxy-1,4-benzoquinone; 2-Octaprenyl-3-methyl-5-hydroxy-6-methoxy-1,4-benzoquinone; (1R,6R)-6-Hydroxy-2-succinylcyclohexa-2,4-diene-1-carboxylate; 2-Demethylmenaquinone; Menaquinol; all-trans-Polyprenyl diphosphate; 4-Hydroxy-3-polyprenylbenzoate; Vitamin K1 epoxide; Spirodilactone; Geranylhydroquinone; 2-Phytyl-1,4-naphthoquinone; 3-Hexaprenyl-4-hydroxybenzoate; delta-Tocopherol; beta-Tocopherol; alpha-Tocotrienol; beta-Tocotrienol; gamma-Tocotrienol; delta-Tocotrienol; 1,4-Dihydroxy-2-naphthoyl-CoA; 2-Methyl-6-phytylquinol; 2,3-Dimethyl-5-phytylquinol; 2-Succinyl-5-enolpyruvyl-6-hydroxy-3-cyclohexene-1-carboxylate; Plastoquinol-9; Futalosine; Dehypoxanthine futalosine; Cyclic dehypoxanthine futalosine; 1,4-Dihydroxy-6-naphthoate; Shikonin; all-trans-Decaprenyl diphosphate; 2-Polyprenyl-6-hydroxyphenol; 2-Polyprenyl-6-methoxyphenol; 3,4-Dihydroxy-5-polyprenylbenzoate; 3-Methoxy-4-hydroxy-5-polyprenylbenzoate; 2-Polyprenyl-6-methoxy-1,4-benzoquinone; 2-Polyprenyl-3-methyl-6-methoxy-1,4-benzoquinone; 2-Polyprenyl-3-methyl-5-hydroxy-6-methoxy-1,4-benzoquinone; Ubiquinone-6; Ubiquinone-8; 2-Methyl-6-solanyl-1,4-benzoquinol; Geranyl-hydroxybenzoate; 3''-Hydroxy-geranylhydroquinone; Deoxyshikonin; Dihydroechinofuran; Dihydroshikonofuran; 2,3-Epoxymenaquinone; 6-Geranylgeranyl-2-methylbenzene-1,4-diol; 6-Geranylgeranyl-2,3-dimethylbenzene-1,4-diol; 3-[(1-Carboxyvinyl)oxy]benzoate; 6-Amino-6-deoxyfutalosine
